A KEGG organism pathway
Organism: Paracidovorax avenae (Prokaryotes > Bacteria > Betaproteobacteria > Paracidovorax)
The steps and any description are KEGG's general ones. This genome's genes are matched to them by orthology.

Reaction sequence 1
1) Acetyl-[acyl-carrier protein] + Malonyl-[acyl-carrier protein] => Acetoacetyl-[acp]. Acetyl-[acyl-carrier protein] + Malonyl-[acyl-carrier protein] <=> Acetoacetyl-[acp] + CO2 + Acyl-carrier protein (R04355, EC 2.3.1.179, 2.3.1.41). Catalysed by 3-oxoacyl-[acyl-carrier-protein] synthase I: Acav_1376, Acav_1381, Acav_3365, Acav_4050; 3-oxoacyl-[acyl-carrier-protein] synthase II: Acav_0896, Acav_1201, Acav_1378.
2) Acetoacetyl-[acp] => (3R)-3-Hydroxybutanoyl-[acyl-carrier protein]. (3R)-3-Hydroxybutanoyl-[acyl-carrier protein] + NADP+ <=> Acetoacetyl-[acp] + NADPH + H+ (R04533, EC 1.1.1.100). Catalysed by 3-oxoacyl-[acyl-carrier protein] reductase: Acav_1052, Acav_1199, Acav_1379, Acav_2543, Acav_4416.
3) (3R)-3-Hydroxybutanoyl-[acyl-carrier protein] => But-2-enoyl-[acyl-carrier protein]. (3R)-3-Hydroxybutanoyl-[acyl-carrier protein] <=> But-2-enoyl-[acyl-carrier protein] + H2O (R04428, EC 4.2.1.59). Catalysed by 3-hydroxyacyl-[acyl-carrier protein] dehydratase / trans-2-decenoyl-[acyl-carrier protein] isomerase: Acav_4051; 3-hydroxyacyl-[acyl-carrier-protein] dehydratase: Acav_1771.
4) But-2-enoyl-[acyl-carrier protein] => Butyryl-[acp]. Butyryl-[acp] + NAD+ <=> But-2-enoyl-[acyl-carrier protein] + NADH + H+ (R04429, EC 1.3.1.9). Catalysed by enoyl-[acyl-carrier protein] reductase I: Acav_1993, Acav_3106. Alternatively: Butyryl-[acp] + NADP+ <=> But-2-enoyl-[acyl-carrier protein] + NADPH + H+ (R04430, EC 1.3.1.10). Catalysed by enoyl-[acyl-carrier protein] reductase I: Acav_1993, Acav_3106.
5) Butyryl-[acp] + Malonyl-[acyl-carrier protein] => 3-Oxohexanoyl-[acp]. Butyryl-[acp] + Malonyl-[acyl-carrier protein] <=> 3-Oxohexanoyl-[acp] + CO2 + Acyl-carrier protein (R04952, EC 2.3.1.179, 2.3.1.41). Catalysed by 3-oxoacyl-[acyl-carrier-protein] synthase I: Acav_1376, Acav_1381, Acav_3365, Acav_4050; 3-oxoacyl-[acyl-carrier-protein] synthase II: Acav_0896, Acav_1201, Acav_1378.
6) 3-Oxohexanoyl-[acp] => (3R)-3-Hydroxyhexanoyl-[acyl-carrier protein]. (3R)-3-Hydroxyhexanoyl-[acyl-carrier protein] + NADP+ <=> 3-Oxohexanoyl-[acp] + NADPH + H+ (R04953, EC 1.1.1.100). Catalysed by 3-oxoacyl-[acyl-carrier protein] reductase: Acav_1052, Acav_1199, Acav_1379, Acav_2543, Acav_4416.
7) (3R)-3-Hydroxyhexanoyl-[acyl-carrier protein] => trans-Hex-2-enoyl-[acp]. (3R)-3-Hydroxyhexanoyl-[acyl-carrier protein] <=> trans-Hex-2-enoyl-[acp] + H2O (R04954, EC 4.2.1.59). Catalysed by 3-hydroxyacyl-[acyl-carrier protein] dehydratase / trans-2-decenoyl-[acyl-carrier protein] isomerase: Acav_4051; 3-hydroxyacyl-[acyl-carrier-protein] dehydratase: Acav_1771.
8) trans-Hex-2-enoyl-[acp] => Hexanoyl-[acp]. Hexanoyl-[acp] + NAD+ <=> trans-Hex-2-enoyl-[acp] + NADH + H+ (R04955, EC 1.3.1.9). Catalysed by enoyl-[acyl-carrier protein] reductase I: Acav_1993, Acav_3106. Alternatively: Hexanoyl-[acp] + NADP+ <=> trans-Hex-2-enoyl-[acp] + NADPH + H+ (R04956, EC 1.3.1.10). Catalysed by enoyl-[acyl-carrier protein] reductase I: Acav_1993, Acav_3106.
9) Hexanoyl-[acp] + Malonyl-[acyl-carrier protein] => 3-Oxooctanoyl-[acp]. Hexanoyl-[acp] + Malonyl-[acyl-carrier protein] <=> 3-Oxooctanoyl-[acp] + CO2 + Acyl-carrier protein (R04957, EC 2.3.1.179, 2.3.1.41). Catalysed by 3-oxoacyl-[acyl-carrier-protein] synthase I: Acav_1376, Acav_1381, Acav_3365, Acav_4050; 3-oxoacyl-[acyl-carrier-protein] synthase II: Acav_0896, Acav_1201, Acav_1378.
10) 3-Oxooctanoyl-[acp] => (3R)-3-Hydroxyoctanoyl-[acyl-carrier protein]. (3R)-3-Hydroxyoctanoyl-[acyl-carrier protein] + NADP+ <=> 3-Oxooctanoyl-[acp] + NADPH + H+ (R04536, EC 1.1.1.100). Catalysed by 3-oxoacyl-[acyl-carrier protein] reductase: Acav_1052, Acav_1199, Acav_1379, Acav_2543, Acav_4416.
11) (3R)-3-Hydroxyoctanoyl-[acyl-carrier protein] => trans-Oct-2-enoyl-[acp]. (3R)-3-Hydroxyoctanoyl-[acyl-carrier protein] <=> trans-Oct-2-enoyl-[acp] + H2O (R04537, EC 4.2.1.59). Catalysed by 3-hydroxyacyl-[acyl-carrier protein] dehydratase / trans-2-decenoyl-[acyl-carrier protein] isomerase: Acav_4051; 3-hydroxyacyl-[acyl-carrier-protein] dehydratase: Acav_1771.
12) trans-Oct-2-enoyl-[acp] => Octanoyl-[acp]. Octanoyl-[acp] + NAD+ <=> trans-Oct-2-enoyl-[acp] + NADH + H+ (R04958, EC 1.3.1.9). Catalysed by enoyl-[acyl-carrier protein] reductase I: Acav_1993, Acav_3106. Alternatively: Octanoyl-[acp] + NADP+ <=> trans-Oct-2-enoyl-[acp] + NADPH + H+ (R04959, EC 1.3.1.10). Catalysed by enoyl-[acyl-carrier protein] reductase I: Acav_1993, Acav_3106.
13) Octanoyl-[acp] + Malonyl-[acyl-carrier protein] => 3-Oxodecanoyl-[acp]. Octanoyl-[acp] + Malonyl-[acyl-carrier protein] <=> 3-Oxodecanoyl-[acp] + CO2 + Acyl-carrier protein (R04960, EC 2.3.1.179, 2.3.1.41). Catalysed by 3-oxoacyl-[acyl-carrier-protein] synthase I: Acav_1376, Acav_1381, Acav_3365, Acav_4050; 3-oxoacyl-[acyl-carrier-protein] synthase II: Acav_0896, Acav_1201, Acav_1378.
14) 3-Oxodecanoyl-[acp] => (3R)-3-Hydroxydecanoyl-[acyl-carrier protein]. (3R)-3-Hydroxydecanoyl-[acyl-carrier protein] + NADP+ <=> 3-Oxodecanoyl-[acp] + NADPH (R04534, EC 1.1.1.100). Catalysed by 3-oxoacyl-[acyl-carrier protein] reductase: Acav_1052, Acav_1199, Acav_1379, Acav_2543, Acav_4416.
15) (3R)-3-Hydroxydecanoyl-[acyl-carrier protein] => trans-Dec-2-enoyl-[acp]. (3R)-3-Hydroxydecanoyl-[acyl-carrier protein] <=> trans-Dec-2-enoyl-[acp] + H2O (R04535, EC 4.2.1.59). Catalysed by 3-hydroxyacyl-[acyl-carrier protein] dehydratase / trans-2-decenoyl-[acyl-carrier protein] isomerase: Acav_4051; 3-hydroxyacyl-[acyl-carrier-protein] dehydratase: Acav_1771.
16) trans-Dec-2-enoyl-[acp] => Decanoyl-[acp]. Decanoyl-[acp] + NAD+ <=> trans-Dec-2-enoyl-[acp] + NADH + H+ (R04961, EC 1.3.1.9). Catalysed by enoyl-[acyl-carrier protein] reductase I: Acav_1993, Acav_3106. Alternatively: Decanoyl-[acp] + NADP+ <=> trans-Dec-2-enoyl-[acp] + NADPH + H+ (R04962, EC 1.3.1.10). Catalysed by enoyl-[acyl-carrier protein] reductase I: Acav_1993, Acav_3106.
17) Decanoyl-[acp] + Malonyl-[acyl-carrier protein] => 3-Oxododecanoyl-[acp]. Decanoyl-[acp] + Malonyl-[acyl-carrier protein] <=> 3-Oxododecanoyl-[acp] + CO2 + Acyl-carrier protein (R04963, EC 2.3.1.179, 2.3.1.41). Catalysed by 3-oxoacyl-[acyl-carrier-protein] synthase I: Acav_1376, Acav_1381, Acav_3365, Acav_4050; 3-oxoacyl-[acyl-carrier-protein] synthase II: Acav_0896, Acav_1201, Acav_1378.
18) 3-Oxododecanoyl-[acp] => (3R)-3-Hydroxydodecanoyl-[acyl-carrier protein]. (3R)-3-Hydroxydodecanoyl-[acyl-carrier protein] + NADP+ <=> 3-Oxododecanoyl-[acp] + NADPH + H+ (R04964, EC 1.1.1.100). Catalysed by 3-oxoacyl-[acyl-carrier protein] reductase: Acav_1052, Acav_1199, Acav_1379, Acav_2543, Acav_4416.
19) (3R)-3-Hydroxydodecanoyl-[acyl-carrier protein] => trans-Dodec-2-enoyl-[acp]. (3R)-3-Hydroxydodecanoyl-[acyl-carrier protein] <=> trans-Dodec-2-enoyl-[acp] + H2O (R04965, EC 4.2.1.59). Catalysed by 3-hydroxyacyl-[acyl-carrier protein] dehydratase / trans-2-decenoyl-[acyl-carrier protein] isomerase: Acav_4051; 3-hydroxyacyl-[acyl-carrier-protein] dehydratase: Acav_1771.
20) trans-Dodec-2-enoyl-[acp] => Dodecanoyl-[acyl-carrier protein]. Dodecanoyl-[acyl-carrier protein] + NAD+ <=> trans-Dodec-2-enoyl-[acp] + NADH + H+ (R04724, EC 1.3.1.9). Catalysed by enoyl-[acyl-carrier protein] reductase I: Acav_1993, Acav_3106. Alternatively: Dodecanoyl-[acyl-carrier protein] + NADP+ <=> trans-Dodec-2-enoyl-[acp] + NADPH + H+ (R04725, EC 1.3.1.10). Catalysed by enoyl-[acyl-carrier protein] reductase I: Acav_1993, Acav_3106.
21) Dodecanoyl-[acyl-carrier protein] + Malonyl-[acyl-carrier protein] => 3-Oxotetradecanoyl-[acp]. Dodecanoyl-[acyl-carrier protein] + Malonyl-[acyl-carrier protein] <=> 3-Oxotetradecanoyl-[acp] + CO2 + Acyl-carrier protein (R04726, EC 2.3.1.179, 2.3.1.41). Catalysed by 3-oxoacyl-[acyl-carrier-protein] synthase I: Acav_1376, Acav_1381, Acav_3365, Acav_4050; 3-oxoacyl-[acyl-carrier-protein] synthase II: Acav_0896, Acav_1201, Acav_1378.
22) 3-Oxotetradecanoyl-[acp] => (3R)-3-Hydroxytetradecanoyl-[acyl-carrier protein]. (3R)-3-Hydroxytetradecanoyl-[acyl-carrier protein] + NADP+ <=> 3-Oxotetradecanoyl-[acp] + NADPH + H+ (R04566, EC 1.1.1.100). Catalysed by 3-oxoacyl-[acyl-carrier protein] reductase: Acav_1052, Acav_1199, Acav_1379, Acav_2543, Acav_4416.
23) (3R)-3-Hydroxytetradecanoyl-[acyl-carrier protein] => trans-Tetradec-2-enoyl-[acp]. (3R)-3-Hydroxytetradecanoyl-[acyl-carrier protein] <=> trans-Tetradec-2-enoyl-[acp] + H2O (R04568, EC 4.2.1.59). Catalysed by 3-hydroxyacyl-[acyl-carrier protein] dehydratase / trans-2-decenoyl-[acyl-carrier protein] isomerase: Acav_4051; 3-hydroxyacyl-[acyl-carrier-protein] dehydratase: Acav_1771.
24) trans-Tetradec-2-enoyl-[acp] => Tetradecanoyl-[acp]. Tetradecanoyl-[acp] + NAD+ <=> trans-Tetradec-2-enoyl-[acp] + NADH + H+ (R04966, EC 1.3.1.9). Catalysed by enoyl-[acyl-carrier protein] reductase I: Acav_1993, Acav_3106. Alternatively: Tetradecanoyl-[acp] + NADP+ <=> trans-Tetradec-2-enoyl-[acp] + NADPH + H+ (R04967, EC 1.3.1.10). Catalysed by enoyl-[acyl-carrier protein] reductase I: Acav_1993, Acav_3106.
25) Tetradecanoyl-[acp] + Malonyl-[acyl-carrier protein] => 3-Oxohexadecanoyl-[acp]. Tetradecanoyl-[acp] + Malonyl-[acyl-carrier protein] <=> 3-Oxohexadecanoyl-[acp] + CO2 + Acyl-carrier protein (R04968, EC 2.3.1.179, 2.3.1.41). Catalysed by 3-oxoacyl-[acyl-carrier-protein] synthase I: Acav_1376, Acav_1381, Acav_3365, Acav_4050; 3-oxoacyl-[acyl-carrier-protein] synthase II: Acav_0896, Acav_1201, Acav_1378.
26) 3-Oxohexadecanoyl-[acp] => (3R)-3-Hydroxypalmitoyl-[acyl-carrier protein]. (3R)-3-Hydroxypalmitoyl-[acyl-carrier protein] + NADP+ <=> 3-Oxohexadecanoyl-[acp] + NADPH + H+ (R04543, EC 1.1.1.100). Catalysed by 3-oxoacyl-[acyl-carrier protein] reductase: Acav_1052, Acav_1199, Acav_1379, Acav_2543, Acav_4416.
27) (3R)-3-Hydroxypalmitoyl-[acyl-carrier protein] => trans-Hexadec-2-enoyl-[acp]. (3R)-3-Hydroxypalmitoyl-[acyl-carrier protein] <=> trans-Hexadec-2-enoyl-[acp] + H2O (R04544, EC 4.2.1.59). Catalysed by 3-hydroxyacyl-[acyl-carrier protein] dehydratase / trans-2-decenoyl-[acyl-carrier protein] isomerase: Acav_4051; 3-hydroxyacyl-[acyl-carrier-protein] dehydratase: Acav_1771.
28) trans-Hexadec-2-enoyl-[acp] => Hexadecanoyl-[acp]. Hexadecanoyl-[acp] + NAD+ <=> trans-Hexadec-2-enoyl-[acp] + NADH + H+ (R04969, EC 1.3.1.9). Catalysed by enoyl-[acyl-carrier protein] reductase I: Acav_1993, Acav_3106. Alternatively: Hexadecanoyl-[acp] + NADP+ <=> trans-Hexadec-2-enoyl-[acp] + NADPH + H+ (R04970, EC 1.3.1.10). Catalysed by enoyl-[acyl-carrier protein] reductase I: Acav_1993, Acav_3106.

Reaction sequence 2
1) Palmitoyl-CoA => trans-Hexadec-2-enoyl-CoA. Palmitoyl-CoA + FAD <=> trans-Hexadec-2-enoyl-CoA + FADH2 (R01279, EC 1.3.8.7). Catalysed by acyl-CoA dehydrogenase: Acav_0209, Acav_2079, Acav_2205, Acav_2507.
2) trans-Hexadec-2-enoyl-CoA <=> (S)-3-Hydroxyhexadecanoyl-CoA. (S)-3-Hydroxyhexadecanoyl-CoA <=> trans-Hexadec-2-enoyl-CoA + H2O (R04738, EC 4.2.1.17). Catalysed by enoyl-CoA hydratase: Acav_0832.
3) (S)-3-Hydroxyhexadecanoyl-CoA <=> 3-Oxopalmitoyl-CoA. (S)-3-Hydroxyhexadecanoyl-CoA + NAD+ <=> 3-Oxopalmitoyl-CoA + NADH + H+ (R04737, EC 1.1.1.35). Catalysed by 3-hydroxyacyl-CoA dehydrogenase: Acav_2362, Acav_4002, Acav_4215.
4) 3-Oxopalmitoyl-CoA <=> Tetradecanoyl-CoA + Acetyl-CoA. Tetradecanoyl-CoA + Acetyl-CoA <=> CoA + 3-Oxopalmitoyl-CoA (R03991, EC 2.3.1.16). Catalysed by acetyl-CoA acyltransferase: Acav_4000.
5) Tetradecanoyl-CoA => trans-Tetradec-2-enoyl-CoA. Tetradecanoyl-CoA + FAD <=> trans-Tetradec-2-enoyl-CoA + FADH2 (R03990, EC 1.3.8.7). Catalysed by acyl-CoA dehydrogenase: Acav_0209, Acav_2079, Acav_2205, Acav_2507.
6) trans-Tetradec-2-enoyl-CoA <=> (S)-3-Hydroxytetradecanoyl-CoA. (S)-3-Hydroxytetradecanoyl-CoA <=> trans-Tetradec-2-enoyl-CoA + H2O (R04740, EC 4.2.1.17). Catalysed by enoyl-CoA hydratase: Acav_0832.
7) (S)-3-Hydroxytetradecanoyl-CoA <=> 3-Oxotetradecanoyl-CoA. (S)-3-Hydroxytetradecanoyl-CoA + NAD+ <=> 3-Oxotetradecanoyl-CoA + NADH (R04739, EC 1.1.1.35). Catalysed by 3-hydroxyacyl-CoA dehydrogenase: Acav_2362, Acav_4002, Acav_4215.
8) 3-Oxotetradecanoyl-CoA <=> Lauroyl-CoA + Acetyl-CoA. Lauroyl-CoA + Acetyl-CoA <=> CoA + 3-Oxotetradecanoyl-CoA (R03858, EC 2.3.1.16). Catalysed by acetyl-CoA acyltransferase: Acav_4000.
9) Lauroyl-CoA => 2-trans-Dodecenoyl-CoA. Lauroyl-CoA + FAD <=> 2-trans-Dodecenoyl-CoA + FADH2 (R03857, EC 1.3.8.7). Catalysed by acyl-CoA dehydrogenase: Acav_0209, Acav_2079, Acav_2205, Acav_2507.
10) 2-trans-Dodecenoyl-CoA <=> (S)-3-Hydroxydodecanoyl-CoA. (S)-3-Hydroxydodecanoyl-CoA <=> 2-trans-Dodecenoyl-CoA + H2O (R04170, EC 4.2.1.17). Catalysed by enoyl-CoA hydratase: Acav_0832.
11) (S)-3-Hydroxydodecanoyl-CoA <=> 3-Oxododecanoyl-CoA. (S)-3-Hydroxydodecanoyl-CoA + NAD+ <=> 3-Oxododecanoyl-CoA + NADH + H+ (R04741, EC 1.1.1.35). Catalysed by 3-hydroxyacyl-CoA dehydrogenase: Acav_2362, Acav_4002, Acav_4215.
12) 3-Oxododecanoyl-CoA <=> Decanoyl-CoA + Acetyl-CoA. Decanoyl-CoA + Acetyl-CoA <=> CoA + 3-Oxododecanoyl-CoA (R04742, EC 2.3.1.16). Catalysed by acetyl-CoA acyltransferase: Acav_4000.
13) Decanoyl-CoA => trans-Dec-2-enoyl-CoA. Decanoyl-CoA + FAD <=> trans-Dec-2-enoyl-CoA + FADH2 (R04754, EC 1.3.8.7). Catalysed by acyl-CoA dehydrogenase: Acav_0209, Acav_2079, Acav_2205, Acav_2507.
14) trans-Dec-2-enoyl-CoA <=> (S)-Hydroxydecanoyl-CoA. (S)-Hydroxydecanoyl-CoA <=> trans-Dec-2-enoyl-CoA + H2O (R04744, EC 4.2.1.17). Catalysed by enoyl-CoA hydratase: Acav_0832.
15) (S)-Hydroxydecanoyl-CoA <=> 3-Oxodecanoyl-CoA. (S)-Hydroxydecanoyl-CoA + NAD+ <=> 3-Oxodecanoyl-CoA + NADH + H+ (R04743, EC 1.1.1.35). Catalysed by 3-hydroxyacyl-CoA dehydrogenase: Acav_2362, Acav_4002, Acav_4215.
16) 3-Oxodecanoyl-CoA <=> Octanoyl-CoA + Acetyl-CoA. Octanoyl-CoA + Acetyl-CoA <=> CoA + 3-Oxodecanoyl-CoA (R03778, EC 2.3.1.16). Catalysed by acetyl-CoA acyltransferase: Acav_4000.
17) Octanoyl-CoA => trans-Oct-2-enoyl-CoA. Octanoyl-CoA + FAD <=> trans-Oct-2-enoyl-CoA + FADH2 (R03777, EC 1.3.8.7). Catalysed by acyl-CoA dehydrogenase: Acav_0209, Acav_2079, Acav_2205, Acav_2507.
18) trans-Oct-2-enoyl-CoA <=> (S)-3-Hydroxyoctanoyl-CoA. (S)-3-Hydroxyoctanoyl-CoA <=> trans-Oct-2-enoyl-CoA + H2O (R04746, EC 4.2.1.17). Catalysed by enoyl-CoA hydratase: Acav_0832.
19) (S)-3-Hydroxyoctanoyl-CoA <=> 3-Oxooctanoyl-CoA. (S)-3-Hydroxyoctanoyl-CoA + NAD+ <=> 3-Oxooctanoyl-CoA + NADH + H+ (R04745, EC 1.1.1.35). Catalysed by 3-hydroxyacyl-CoA dehydrogenase: Acav_2362, Acav_4002, Acav_4215.
20) 3-Oxooctanoyl-CoA <=> Hexanoyl-CoA + Acetyl-CoA. Hexanoyl-CoA + Acetyl-CoA <=> CoA + 3-Oxooctanoyl-CoA (R04747, EC 2.3.1.16). Catalysed by acetyl-CoA acyltransferase: Acav_4000.
21) Hexanoyl-CoA => trans-Hex-2-enoyl-CoA. Hexanoyl-CoA + FAD <=> trans-Hex-2-enoyl-CoA + FADH2 (R04751, EC 1.3.8.1, 1.3.8.7). Catalysed by butyryl-CoA dehydrogenase: Acav_4262; acyl-CoA dehydrogenase: Acav_0209, Acav_2079, Acav_2205, Acav_2507.
22) trans-Hex-2-enoyl-CoA <=> (S)-Hydroxyhexanoyl-CoA. (S)-Hydroxyhexanoyl-CoA <=> trans-Hex-2-enoyl-CoA + H2O (R04749, EC 4.2.1.17). Catalysed by enoyl-CoA hydratase: Acav_0832.
23) (S)-Hydroxyhexanoyl-CoA <=> 3-Oxohexanoyl-CoA. (S)-Hydroxyhexanoyl-CoA + NAD+ <=> 3-Oxohexanoyl-CoA + NADH + H+ (R04748, EC 1.1.1.35). Catalysed by 3-hydroxyacyl-CoA dehydrogenase: Acav_2362, Acav_4002, Acav_4215.
24) 3-Oxohexanoyl-CoA <=> Butanoyl-CoA + Acetyl-CoA. Acetyl-CoA + Butanoyl-CoA <=> CoA + 3-Oxohexanoyl-CoA (R01177, EC 2.3.1.16, 2.3.1.9). Catalysed by acetyl-CoA C-acetyltransferase: Acav_0041, Acav_2363, Acav_2734, Acav_4265; acetyl-CoA acyltransferase: Acav_4000.
25) Butanoyl-CoA <=> Crotonoyl-CoA. Butanoyl-CoA + FAD <=> FADH2 + Crotonoyl-CoA (R01175, EC 1.3.8.1, 1.3.8.7). Catalysed by butyryl-CoA dehydrogenase: Acav_4262; acyl-CoA dehydrogenase: Acav_0209, Acav_2079, Acav_2205, Acav_2507.
26) Crotonoyl-CoA <=> (S)-3-Hydroxybutanoyl-CoA. (S)-3-Hydroxybutanoyl-CoA <=> Crotonoyl-CoA + H2O (R03026, EC 4.2.1.17). Catalysed by enoyl-CoA hydratase: Acav_0832.
27) (S)-3-Hydroxybutanoyl-CoA <=> Acetoacetyl-CoA. (S)-3-Hydroxybutanoyl-CoA + NAD+ <=> Acetoacetyl-CoA + NADH + H+ (R01975, EC 1.1.1.35). Catalysed by 3-hydroxyacyl-CoA dehydrogenase: Acav_2362, Acav_4002, Acav_4215.
28) Acetoacetyl-CoA <=> Acetyl-CoA. 2 Acetyl-CoA <=> CoA + Acetoacetyl-CoA (R00238, EC 2.3.1.16, 2.3.1.9). Catalysed by acetyl-CoA C-acetyltransferase: Acav_0041, Acav_2363, Acav_2734, Acav_4265; acetyl-CoA acyltransferase: Acav_4000.

Reaction sequence 3 (genes listed for only part of it)
1) Acetyl-CoA => Malonyl-CoA. ATP + Acetyl-CoA + HCO3- <=> ADP + Orthophosphate + Malonyl-CoA (R00742, EC 6.4.1.2). Catalysed by acetyl-CoA carboxylase, biotin carboxylase subunit: Acav_0790; acetyl-CoA carboxylase carboxyl transferase subunit alpha: Acav_2808; acetyl-CoA carboxylase carboxyl transferase subunit beta: Acav_1228; acetyl-CoA carboxylase biotin carboxyl carrier protein: Acav_0788; acetyl-CoA/propionyl-CoA/long-chain acyl-CoA carboxylase, biotin carboxylase, biotin carboxyl carrier protein: Acav_3400.
2) Malonyl-CoA => Malonyl-[acyl-carrier protein]. Malonyl-CoA + Acyl-carrier protein <=> CoA + Malonyl-[acyl-carrier protein] (R01626, EC 2.3.1.39). Catalysed by [acyl-carrier-protein] S-malonyltransferase: Acav_1198.
3) From the substrate of step 1: Acetyl-CoA => Acetyl-[acyl-carrier protein]. Reaction R01624. No gene is listed for this step.
4) Acetyl-[acyl-carrier protein] + Malonyl-[acyl-carrier protein] => Acetoacetyl-[acp]. Reaction R04355 (Acav_1376, Acav_1381, Acav_3365, Acav_4050, Acav_0896, Acav_1201, Acav_1378), as in step 1 of reaction sequence 1.
* Alternative to steps 3-4: Acetyl-CoA + Malonyl-[acyl-carrier protein] => Acetoacetyl-[acp]. Acetyl-CoA + Malonyl-[acyl-carrier protein] <=> Acetoacetyl-[acp] + CoA + CO2 (R10707, EC 2.3.1.180). Catalysed by 3-oxoacyl-[acyl-carrier-protein] synthase III: Acav_1197, Acav_4088.

Further reactions
* Hexadecanoic acid => Palmitoyl-CoA. ATP + Hexadecanoic acid + CoA <=> AMP + Palmitoyl-CoA + Diphosphate (R01280, EC 6.2.1.3). Catalysed by long-chain-fatty-acid---CoA ligase: Acav_0703, Acav_2415, Acav_4066, Acav_4494.
* Hexadecanoyl-[acp] => 3-Oxostearoyl-[acp]. Hexadecanoyl-[acp] + Malonyl-[acyl-carrier protein] <=> 3-Oxostearoyl-[acp] + Acyl-carrier protein + CO2 (R07762, EC 2.3.1.179, 2.3.1.41). Catalysed by 3-oxoacyl-[acyl-carrier-protein] synthase I: Acav_1376, Acav_1381, Acav_3365, Acav_4050; 3-oxoacyl-[acyl-carrier-protein] synthase II: Acav_0896, Acav_1201, Acav_1378.
* 3-Oxostearoyl-[acp] => (3R)-3-Hydroxyoctadecanoyl-[acyl-carrier protein]. 3-Oxostearoyl-[acp] + NADPH + H+ <=> (3R)-3-Hydroxyoctadecanoyl-[acyl-carrier protein] + NADP+ (R07763, EC 1.1.1.100). Catalysed by 3-oxoacyl-[acyl-carrier protein] reductase: Acav_1052, Acav_1199, Acav_1379, Acav_2543, Acav_4416.
* (3R)-3-Hydroxyoctadecanoyl-[acyl-carrier protein] => (2E)-Octadecenoyl-[acp]. (3R)-3-Hydroxyoctadecanoyl-[acyl-carrier protein] <=> (2E)-Octadecenoyl-[acp] + H2O (R07764, EC 2.3.1.-, 4.2.1.-). Catalysed by 3-hydroxyacyl-[acyl-carrier-protein] dehydratase: Acav_1771.
* (2E)-Octadecenoyl-[acp] => Octadecanoyl-[acyl-carrier protein]. (2E)-Octadecenoyl-[acp] + NADH + H+ <=> Octadecanoyl-[acyl-carrier protein] + NAD+ (R07765, EC 1.3.1.9). Catalysed by enoyl-[acyl-carrier protein] reductase I: Acav_1993, Acav_3106.
* Links Stearoyl-CoA and Oleoyl-CoA. Stearoyl-CoA + 2 Ferrocytochrome b5 + Oxygen + 2 H+ <=> Oleoyl-CoA + 2 Ferricytochrome b5 + 2 H2O (R02222, EC 1.14.19.1). Catalysed by stearoyl-CoA desaturase (Delta-9 desaturase): Acav_3297.

Name of this pathway: Fatty acid metabolism - Paracidovorax avenae
KEGG pathway aaa01212
Class: Pathway map

Modules complete in this genome
* beta-Oxidation, acyl-CoA synthesis (M00086)
* Fatty acid biosynthesis, initiation (M00082)
* Fatty acid biosynthesis, elongation (M00083)
* beta-Oxidation (M00087)
